Purine metabolism in Alteromonas macleodii
Subsystem of MIT1002_MajorityRule_SEED_model (C-CoMP-STC/GEM-mit1002), a genome-scale metabolic model of Alteromonas macleodii. It holds 77 reactions and 89 genes.
The model file names no subsystems; reactions are grouped by the subsystem or pathway that their identifiers have in BiGG, VMH, KEGG or MetaCyc, so a group may be only a fragment of its pathway.

1. ATP phosphohydrolase (protein-secreting) (rxn00062_c0), EC 3.6.1.15, 3.6.1.3, 3.6.1.5
   H2O + ATP -> ADP + Phosphate + H+  (cytosol_0)
   Genes: MIT1002_00515 or MIT1002_00941 or MIT1002_01999 or MIT1002_00666 or MIT1002_00071 or MIT1002_03748 or MIT1002_01333 or MIT1002_00153 or MIT1002_03342 or MIT1002_02593 or MIT1002_00148 or MIT1002_00111 or MIT1002_02960 or MIT1002_03803 or MIT1002_01332 or MIT1002_03764

2. XTP pyrophosphohydrolase (rxn01962_c0), EC 3.6.1.-, 3.6.1.19, 3.6.1.66
   H2O + XTP -> PPi + 2 H+ + XMP  (cytosol_0)
   Genes: MIT1002_00940

3. Xanthosine-5'-phosphate:L-glutamine amido-ligase (AMP-forming) (rxn00917_c0), EC 6.3.5.2
   H2O + ATP + L-Glutamine + XMP -> PPi + AMP + L-Glutamate + 3 H+ + GMP  (cytosol_0)
   Genes: MIT1002_02778

4. Guanosine 5'-monophosphate phosphohydrolase (rxn00913_c0), EC 3.1.3.5
   H2O + GMP -> Phosphate + Guanosine  (cytosol_0)
   Genes: MIT1002_00705 or MIT1002_00703 or MIT1002_03991 or MIT1002_00713 or MIT1002_00704

5. guanosine phosphate alpha D ribosyltransferase (rxn01548_c0), EC 2.4.2.1, 2.4.2.15
   Phosphate + Guanosine <-> Guanine + Ribose 1-phosphate  (cytosol_0)
   Genes: MIT1002_01116

6. GMP diphosphate 5 phospho alpha D ribosyltransferase (rxn00915_c0), EC 2.4.2.22, 2.4.2.7, 2.4.2.8
   PRPP + Guanine -> PPi + H+ + GMP  (cytosol_0)
   Genes: MIT1002_01649

7. ATP GMP phosphotransferase (rxn00239_c0), EC 2.7.4.8
   ATP + H+ + GMP <-> ADP + GDP  (cytosol_0)
   Genes: MIT1002_00106

8. Guanine aminohydrolase (rxn01225_c0), EC 3.5.4.3
   H2O + H+ + Guanine -> NH3 + XAN  (cytosol_0)
   Genes: MIT1002_01570 or MIT1002_01683 or MIT1002_01589

9. hypoxanthine NAD plus oxidoreductase (rxn01297_c0), EC 1.17.1.4
   H2O + NAD + HYXN <-> NADH + H+ + XAN  (cytosol_0)
   Genes: MIT1002_02320 or MIT1002_01575 or MIT1002_01574 or MIT1002_02932 or MIT1002_02933 or MIT1002_02931

10. xanthine:NAD+ oxidoreductase (rxn01522_c0), EC 1.1.1.204, 1.17.1.4
   H2O + NAD + XAN -> NADH + H+ + Urate  (cytosol_0)
   Genes: MIT1002_02932 or MIT1002_02933 or MIT1002_02931 or MIT1002_01575 or MIT1002_02320 or MIT1002_01574

11. Xanthosine ribohydrolase (rxn01545_c0), EC 3.2.2.1, 3.2.2.8
   H2O + Xanthosine <-> D-Ribose + XAN  (cytosol_0)
   Genes: MIT1002_02989

12. Adenosine ribohydrolase (rxn00927_c0), EC 3.2.2.1, 3.2.2.7, 3.2.2.8
   H2O + Adenosine <-> D-Ribose + Adenine  (cytosol_0)
   Genes: MIT1002_02989

13. Inosine ribohydrolase (rxn01299_c0), EC 3.2.2.1, 3.2.2.2, 3.2.2.8
   H2O + Inosine <-> D-Ribose + HYXN  (cytosol_0)
   Genes: MIT1002_02989

14. Guanosine ribohydrolase (rxn01226_c0), EC 3.2.2.1, 3.2.2.8
   H2O + Guanosine <-> D-Ribose + Guanine  (cytosol_0)
   Genes: MIT1002_02989

15. IMP diphosphate phospho D ribosyltransferase (rxn00836_c0), EC 2.4.2.8
   PRPP + HYXN -> PPi + H+ + IMP  (cytosol_0)
   Genes: MIT1002_01649

16. IMP:L-aspartate ligase (GDP-forming) (rxn00838_c0), EC 6.3.4.4
   GTP + L-Aspartate + IMP -> Phosphate + GDP + 2 H+ + Adenylosuccinate  (cytosol_0)
   Genes: MIT1002_00533

17. N6 1 2 dicarboxyethylAMP AMP lyase fumarate forming (rxn00800_c0), EC 4.3.2.2
   Adenylosuccinate <-> AMP + Fumarate  (cytosol_0)
   Genes: MIT1002_01826

18. 1 5 Phosphoribosyl 5 amino 4 N succinocarboxamide imidazole AMP lyase (rxn03136_c0), EC 4.3.2.2
   SAICAR <-> H+ + Fumarate + AICAR  (cytosol_0)
   Genes: MIT1002_01826

19. 10 Formyltetrahydrofolate 5 phosphoribosyl 5 amino 4 imidazolecarboxamide formyltransferase (rxn03137_c0), EC 2.1.2.3
   10-Formyltetrahydrofolate + AICAR <-> Tetrahydrofolate + FAICAR  (cytosol_0)
   Genes: MIT1002_03959

20. 10 Formyltetrahydrofolate 5 phosphoribosylglycinamide formyltransferase (rxn03004_c0), EC 2.1.2.2
   10-Formyltetrahydrofolate + GAR <-> H+ + Tetrahydrofolate + N-Formyl-GAR  (cytosol_0)
   Genes: MIT1002_02220

21. 5 Phosphoribosylformylglycinamide L glutamine amido ligase ADP forming (rxn03084_c0), EC 6.3.5.3
   H2O + ATP + L-Glutamine + N-Formyl-GAR -> ADP + Phosphate + L-Glutamate + H+ + 5'-Phosphoribosylformylglycinamidine  (cytosol_0)
   Genes: MIT1002_01027

22. 2 Formamido N1 5 phosphoribosylacetamidine cyclo ligase ADP forming (rxn02937_c0), EC 6.3.3.1
   ATP + 5'-Phosphoribosylformylglycinamidine -> ADP + Phosphate + H+ + AIR  (cytosol_0)
   Genes: MIT1002_02219

23. 5 amino 1 5 phospho D ribosylimidazole carbon dioxide ligase ADP forming (rxn05114_c0), EC 6.3.4.18
   ATP + H2CO3 + AIR -> ADP + Phosphate + H+ + 5-phosphoribosyl-5-carboxyaminoimidazole  (cytosol_0)
   Genes: MIT1002_00522

24. 5-carboxyamino-1-(5-phospho-D-ribosyl)imidazole carboxymutase (rxn05115_c0), EC 5.4.99.18
   5-phosphoribosyl-5-carboxyaminoimidazole <-> 5'-Phosphoribosyl-4-carboxy-5-aminoimidazole  (cytosol_0)
   Genes: MIT1002_00521

25. 1 5 Phosphoribosyl 5 amino 4 carboxyimidazole L aspartate ligase ADP forming (rxn03147_c0), EC 6.3.2.6
   ATP + L-Aspartate + 5'-Phosphoribosyl-4-carboxy-5-aminoimidazole -> ADP + Phosphate + H+ + SAICAR  (cytosol_0)
   Genes: MIT1002_02205

26. IMP 1,2-hydrolase (decyclizing) (rxn00832_c0), EC 2.1.2.3, 3.5.4.10
   H2O + IMP <-> FAICAR  (cytosol_0)
   Genes: MIT1002_03959

27. Inosine 5'-monophosphate phosphohydrolase (rxn00831_c0), EC 3.1.3.5, 3.1.3.99
   H2O + IMP -> Phosphate + Inosine  (cytosol_0)
   Genes: MIT1002_00705 or MIT1002_00703 or MIT1002_03991 or MIT1002_00713 or MIT1002_00704

28. inosine phosphate alpha D ribosyltransferase (rxn01358_c0), EC 2.4.2.1, 2.4.2.15
   Phosphate + Inosine <-> HYXN + Ribose 1-phosphate  (cytosol_0)
   Genes: MIT1002_01116

29. Adenosine phosphate alpha D ribosyltransferase (rxn01138_c0), EC 2.4.2.1
   Phosphate + Adenosine <-> Adenine + Ribose 1-phosphate  (cytosol_0)
   Genes: MIT1002_01116

30. Adenine aminohydrolase (rxn00926_c0), EC 3.5.4.2
   H2O + H+ + Adenine -> NH3 + HYXN  (cytosol_0)
   Genes: MIT1002_01580

31. AMP phosphoribohydrolase (rxn00131_c0), EC 3.2.2.4
   H2O + AMP <-> ribose-5-phosphate + Adenine  (cytosol_0)
   Genes: MIT1002_00986

32. AMP diphosphate phospho D ribosyltransferase (rxn00139_c0), EC 2.4.2.7, 2.4.2.8
   PRPP + Adenine -> PPi + AMP + H+  (cytosol_0)
   Genes: MIT1002_02655

33. Xanthosine:orthophosphate ribosyltransferase (rxn01649_c0), EC 2.4.2.-, 2.4.2.1
   Phosphate + Xanthosine <-> XAN + Ribose 1-phosphate  (cytosol_0)
   Genes: MIT1002_01116

34. XMP:pyrophosphate phosphoribosyltransferase (rxn01544_c0), EC 2.4.2.22, 2.4.2.8
   PRPP + XAN -> PPi + H+ + XMP  (cytosol_0)
   Genes: MIT1002_01649

35. Xanthosine 5'-phosphate phosphohydrolase (rxn01961_c0), EC 3.1.3.5
   H2O + XMP -> Phosphate + Xanthosine  (cytosol_0)
   Genes: MIT1002_00713 or MIT1002_00704 or MIT1002_00703 or MIT1002_03991 or MIT1002_00705

36. IMP:NAD+ oxidoreductase (rxn00834_c0), EC 1.1.1.205
   H2O + NAD + IMP <-> NADH + H+ + XMP  (cytosol_0)
   Genes: MIT1002_03506 or MIT1002_02779 or MIT1002_01358

37. ATP:AMP phosphotransferase (rxn00097_c0), EC 2.7.4.3
   ATP + AMP + H+ <-> 2 ADP  (cytosol_0)
   Genes: MIT1002_02647

38. 2'-Deoxyguanosine 5'-monophosphate phosphohydrolase (rxn01445_c0), EC 3.1.3.5
   H2O + dGMP -> Phosphate + Deoxyguanosine  (cytosol_0)
   Genes: MIT1002_00703 or MIT1002_03991 or MIT1002_00713 or MIT1002_00704 or MIT1002_00705 or MIT1002_02307

39. dGTP triphosphohydrolase (rxn01352_c0), EC 3.1.5.1
   H2O + dGTP <-> Deoxyguanosine + Triphosphate  (cytosol_0)
   Genes: MIT1002_02308

40. ATP ADP phosphatransferase (rxn14003_c0)
   <->
   Genes: MIT1002_02793 or MIT1002_03971

41. 5 phosphoribosylamine diphosphate phospho alpha D ribosyltransferase glutamate amidating (rxn00790_c0), EC 2.4.2.14
   H2O + L-Glutamine + PRPP -> PPi + L-Glutamate + H+ + 5-Phosphoribosylamine  (cytosol_0)
   Genes: MIT1002_02524

42. 5-Phospho-D-ribosylamine:glycine ligase (ADP-forming) (rxn02895_c0), EC 6.3.4.13
   ATP + Glycine + 5-Phosphoribosylamine -> ADP + Phosphate + H+ + GAR  (cytosol_0)
   Genes: MIT1002_03961

43. ATP GDP phosphotransferase (rxn00237_c0), EC 2.7.4.6
   ATP + GDP <-> ADP + GTP  (cytosol_0)
   Genes: MIT1002_02793

44. Adenosine 5'-monophosphate phosphohydrolase (rxn00132_c0), EC 3.1.3.5
   H2O + AMP -> Phosphate + Adenosine  (cytosol_0)
   Genes: MIT1002_00705 or MIT1002_03991 or MIT1002_00703 or MIT1002_00704 or MIT1002_00713

45. Adenosine aminohydrolase (rxn01137_c0), EC 3.5.4.4
   H2O + H+ + Adenosine -> NH3 + Inosine  (cytosol_0)
   Genes: MIT1002_02946 or MIT1002_01589 or MIT1002_01683

46. P1 P4 bis5 adenosyl tetraphosphate nucleotidebisphosphohydrolase (rxn00095_c0), EC 3.6.1.41
   H2O + AppppA -> 2 ADP  (cytosol_0)
   Genes: MIT1002_00779

47. ATP:(d)GMP phosphotransferase (rxn01509_c0), EC 2.7.4.12, 2.7.4.8
   ATP + H+ + dGMP <-> ADP + dGDP  (cytosol_0)
   Genes: MIT1002_00106

48. dGTP pyruvate 2 O phosphotransferase (rxn01354_c0), EC 2.7.1.40
   Pyruvate + dGTP <-> Phosphoenolpyruvate + H+ + dGDP  (cytosol_0)
   Genes: MIT1002_02409

49. dATP pyruvate 2 O phosphotransferase (rxn00840_c0), EC 2.7.1.40
   Pyruvate + dATP <-> Phosphoenolpyruvate + H+ + dADP  (cytosol_0)
   Genes: MIT1002_02409

50. ATP dAMP phosphotransferase (rxn01127_c0), EC 2.7.4.11, 2.7.4.3
   ATP + H+ + dAMP <-> ADP + dADP  (cytosol_0)
   Genes: MIT1002_02647

51. ATP dADP phosphotransferase (rxn00839_c0), EC 2.7.4.6
   ATP + dADP <-> ADP + dATP  (cytosol_0)
   Genes: MIT1002_02793

52. ATP dGDP phosphotransferase (rxn01353_c0), EC 2.7.4.6
   ATP + dGDP <-> ADP + dGTP  (cytosol_0)
   Genes: MIT1002_02793

53. ADPribose ribophosphohydrolase (rxn00775_c0), EC 3.6.1.-, 3.6.1.13, 3.6.1.21
   H2O + ADPribose -> AMP + 2 H+ + ribose-5-phosphate  (cytosol_0)
   Genes: MIT1002_03992 or MIT1002_00671 or MIT1002_01470

54. 2 Deoxyadenosine 5 diphosphate oxidized thioredoxin 2 oxidoreductase (rxn05231_c0), EC 1.17.4.1
   ADP + trdrd -> H2O + dADP + trdox  (cytosol_0)
   Genes: MIT1002_02196 or MIT1002_02195

55. GTP pyruvate 2 O phosphotransferase (rxn00304_c0), EC 2.7.1.40
   Pyruvate + GTP -> GDP + Phosphoenolpyruvate + H+  (cytosol_0)
   Genes: MIT1002_02409

56. ATP GTP 3 diphosphotransferase (rxn00303_c0), EC 2.7.6.5
   ATP + GTP -> AMP + 2 H+ + Guanosine 5'-triphosphate,3'-diphosphate  (cytosol_0)
   Genes: MIT1002_00108 or MIT1002_00794

57. Guanosine 3'-diphosphate 5'-triphosphate 5'-phosphohydrolase (rxn02449_c0), EC 3.6.1.11, 3.6.1.40
   H2O + Guanosine 5'-triphosphate,3'-diphosphate -> Phosphate + H+ + Guanosine 3',5'-bis(diphosphate)  (cytosol_0)
   Genes: MIT1002_00871 or MIT1002_00514

58. guanosine 3 5 bisdiphosphate 3 diphosphohydrolase (rxn00242_c0), EC 3.1.7.2
   H2O + Guanosine 3',5'-bis(diphosphate) -> PPi + GDP  (cytosol_0)
   Genes: MIT1002_00108

59. ATP diphosphate lyase cyclizing 3 5 cyclic AMP forming (rxn00065_c0), EC 4.6.1.1
   ATP -> PPi + H+ + cAMP  (cytosol_0)
   Genes: MIT1002_02924 or MIT1002_01825 or MIT1002_00421

60. Adenosine 3',5'-phosphate 5'-nucleotidohydrolase (rxn00140_c0), EC 3.1.4.17, 3.1.4.53
   H2O + cAMP <-> AMP + H+  (cytosol_0)
   Genes: MIT1002_00673

61. 2'-Deoxyadenosine 5'-monophosphate phosphohydrolase (rxn01507_c0), EC 3.1.3.5
   H2O + dAMP -> Phosphate + Deoxyadenosine  (cytosol_0)
   Genes: MIT1002_03991 or MIT1002_00703 or MIT1002_00704 or MIT1002_00713 or MIT1002_00705 or MIT1002_02307

62. Deoxyadenosine aminohydrolase (rxn01858_c0), EC 3.5.4.4
   H2O + H+ + Deoxyadenosine -> NH3 + Deoxyinosine  (cytosol_0)
   Genes: MIT1002_01683 or MIT1002_01589 or MIT1002_02946

63. GTP diphosphohydrolase diphosphate forming (rxn00301_c0), EC 3.6.1.19, 3.6.1.8
   H2O + GTP -> PPi + 2 H+ + GMP  (cytosol_0)
   Genes: MIT1002_00795

64. 2 Deoxyguanosine 5 diphosphate oxidized thioredoxin 2 oxidoreductase (rxn05233_c0), EC 1.17.4.1
   GDP + trdrd -> H2O + dGDP + trdox  (cytosol_0)
   Genes: MIT1002_02195 or MIT1002_01306 or MIT1002_02196 or MIT1002_00516 or MIT1002_02212 or MIT1002_00529

65. ATP diphosphohydrolase diphosphate forming (rxn00063_c0), EC 3.6.1.8
   H2O + ATP -> PPi + AMP + 2 H+  (cytosol_0)
   Genes: MIT1002_00795

66. 5-Hydroxyisourate amidohydrolase (rxn04453_c0), EC 3.5.2.17
   H2O + 5-Hydroxyisourate -> H+ + 5-Hydroxy-2-oxo-4-ureido-2,5-dihydro-1H-imidazole-5-carboxylate  (cytosol_0)
   Genes: MIT1002_01571

67. rxn04457 (rxn04457_c0)
   5-Hydroxy-2-oxo-4-ureido-2,5-dihydro-1H-imidazole-5-carboxylate -> CO2 + (R)-Allantoin  (cytosol_0)
   Genes: unknown gene

68. 2 oxo 4 hydroxy 4 carboxy 5 ureidoimidazoline decarboxylase (rxn04456_c0), EC 4.1.1.-
   5-Hydroxy-2-oxo-4-ureido-2,5-dihydro-1H-imidazole-5-carboxylate -> CO2 + Allantoin  (cytosol_0)
   Genes: MIT1002_01572

69. 5-hydroxy-2-oxo-4-ureido-2,5-dihydro-1H-imidazole-5-carboxylate carboxy-lyase [(S)-allantoin-forming] (rxn24134_c0), EC 4.1.1.97
   H+ + 5-Hydroxy-2-oxo-4-ureido-2,5-dihydro-1H-imidazole-5-carboxylate -> CO2 + (S)-(+)-allantoin  (cytosol_0)
   Genes: MIT1002_01572

70. (S)(+)-Allantoin amidohydrolase (rxn15334_c0), EC 3.5.2.5
   H2O + (S)-(+)-allantoin -> H+ + Allantoate  (cytosol_0)
   Genes: MIT1002_01577

71. allantoate amidinohydrolase (decarboxylating) (rxn01747_c0), EC 3.5.3.9
   H2O + 2 H+ + Allantoate -> CO2 + NH3 + Ureidoglycine  (cytosol_0)
   Genes: MIT1002_01591

72. ATP dIDP phosphotransferase (rxn02517_c0), EC 2.7.4.6
   ATP + dIDP <-> ADP + dITP  (cytosol_0)
   Genes: MIT1002_02793

73. 3 phosphoadenylyl sulfate sulfohydrolase (rxn00359_c0), EC 3.6.1.9, 3.6.2.2
   H2O + 3-phosphoadenylylsulfate <-> Adenosine 3-5-bisphosphate + Sulfate + 2 H+  (cytosol_0)
   Genes: MIT1002_00223

74. ATP:sulfate adenylyltransferase (rxn00379_c0), EC 2.7.7.4
   ATP + Sulfate -> PPi + APS  (cytosol_0)
   Genes: MIT1002_01274 or MIT1002_01271 or MIT1002_01077

75. ATP:adenylylsulfate 3'-phosphotransferase (rxn00361_c0), EC 2.7.1.25
   ATP + APS -> ADP + 3-phosphoadenylylsulfate + H+  (cytosol_0)
   Genes: MIT1002_01273

76. ATP IDP phosphotransferase (rxn00515_c0), EC 2.7.4.6
   ATP + IDP <-> ADP + ITP  (cytosol_0)
   Genes: MIT1002_02793

77. ITP phosphohydrolase (rxn00513_c0), EC 3.6.1.-, 3.6.1.15, 3.6.1.5
   H2O + ITP -> Phosphate + H+ + IDP  (cytosol_0)
   Genes: MIT1002_03990

Genes: MIT1002_01649, MIT1002_00515, MIT1002_00941, MIT1002_01999, MIT1002_00666, MIT1002_00071, MIT1002_03748, MIT1002_01333, MIT1002_00153, MIT1002_03342, MIT1002_02593, MIT1002_00148, MIT1002_00111, MIT1002_02960, MIT1002_03803, MIT1002_01332, MIT1002_03764, MIT1002_00223, MIT1002_01116, MIT1002_01826, MIT1002_02320, MIT1002_01575, MIT1002_01574, MIT1002_02932, MIT1002_02933, MIT1002_02931, MIT1002_00940, MIT1002_00673, MIT1002_01273, MIT1002_00108, MIT1002_02647, MIT1002_01580, MIT1002_00705, MIT1002_00703, MIT1002_03991, MIT1002_00713, MIT1002_00704, MIT1002_00986, MIT1002_02409, MIT1002_02307, MIT1002_02778, MIT1002_00871, MIT1002_00514, MIT1002_02793, MIT1002_03971, MIT1002_02989, MIT1002_02655, MIT1002_02524, MIT1002_00533, MIT1002_02308, MIT1002_00779, MIT1002_00106, MIT1002_02205, MIT1002_03959, MIT1002_00521, MIT1002_03992, MIT1002_00671, MIT1002_01470, MIT1002_03961, MIT1002_02196, MIT1002_02195, MIT1002_01274, MIT1002_01271, MIT1002_01077, MIT1002_00794, MIT1002_02924, MIT1002_01825, MIT1002_00421, MIT1002_01572, MIT1002_02219, MIT1002_03506, MIT1002_02779, MIT1002_01358, MIT1002_01027, MIT1002_03990, MIT1002_00795, MIT1002_01306, MIT1002_00516, MIT1002_02212, MIT1002_00529, MIT1002_01571, MIT1002_01570, MIT1002_01683, MIT1002_01589, MIT1002_01591, MIT1002_00522, MIT1002_02220, MIT1002_02946, MIT1002_01577